Ubiquinone and other terpenoid-quinone biosynthesis in Bacteroides clarus YIT 12056
Subsystem of AGORA2 Bacteroides clarus YIT 12056, a genome-scale metabolic model of Bacteroides clarus YIT 12056, version 2.01. It holds 7 reactions and 6 genes.

reaction | equation | compartment | EC | gene rule | PMID
S-adenosylmethione:2-demthylmenaquinole methyltransferase (menaquinone 8) | 2-Demethylmenaquinol 8 + S-Adenosyl-L-methionine → S-Adenosyl-L-homocysteine + proton + Menaquinol 8 | cytosol | 2.1.1.163 | 762984.3.peg.2388 | -
S-adenosylmethione:2-demthylmenaquinone methyltransferase (menaquinone 8) | 2-Demethylmenaquinone 8 + S-Adenosyl-L-methionine ⇌ S-Adenosyl-L-homocysteine + proton + Menaquinone 8 | cytosol | - | 762984.3.2388.peg | -
3-demethylubiquinone-9 3-o-methyltransferase | S-Adenosyl-L-methionine + 2-Octaprenyl-3-methyl-5-hydroxy-6-methoxy-1,4-benzoquinone ⇌ S-Adenosyl-L-homocysteine + Ubiquinone-8 | cytosol | 2.1.1.64 | 762984.3.1747_11.peg or 762984.3.1747_11.peg | -
1,4-dihydroxy-2-naphthoate octaprenyltransferase | 1,4-Dihydroxy-2-naphthoate + all-trans-Octaprenyl diphosphate → 2-Demethylmenaquinone 8 + Carbon dioxide + proton + Diphosphate | cytosol | - | 762984.3.2968.peg | -
2-octaprenyl-6-hydroxyphenol methylase | 2-Octaprenyl-6-hydroxyphenol + S-Adenosyl-L-methionine → 2-Octaprenyl-6-methoxyphenol + S-Adenosyl-L-homocysteine + proton | cytosol | 2.1.1.222, 2.1.1.64 | 762984.3.1747_11.peg or 762984.3.1747_11.peg | -
2-Octaprenyl-6-methoxy-benzoquinol methylase | 2-Octaprenyl-6-methoxy-1,4-benzoquinol + S-Adenosyl-L-methionine → 2-Octaprenyl-3-methyl-6-methoxy- 1,4-benzoquinol + S-Adenosyl-L-homocysteine + proton | cytosol | 2.1.1.201 | 762984.3.peg.2388 | -
2-succinyl-6-hydroxy-2,4-cyclohexadiene-1-carboxylate synthase | 2-Succinyl-5-enolpyruvyl-6-hydroxy-3-cyclohexene-1-carboxylate → 2-Succinyl-6-hydroxy-2,4-cyclohexadiene-1-carboxylate + Pyruvate | cytosol | 4.2.99.20 | 762984.3.35.peg or 762984.3.1268.peg | -